Pentose and glucuronate interconversions in an organism or community that the file does not name
Subsystem of Bifidobacterium_34 (cgj-tang/MAMBO_MCMC_run), a genome-scale metabolic model of an organism or community that the file does not name. It holds 7 reactions and 6 genes.
The model file names no subsystems; reactions are grouped by the subsystem or pathway that their identifiers have in BiGG, VMH, KEGG or MetaCyc, so a group may be only a fragment of its pathway.

- L-Arabinose <=> L-Ribulose in the cytosol_0. L-Arabinose ketol-isomerase (EC 5.3.1.4), encoded by kb|g.1296.peg.266.
- ATP + L-Ribulose <=> ADP + L-ribulose-5-phosphate in the cytosol_0. ATP:L-ribulose 5-phosphotransferase (EC 2.7.1.16), encoded by kb|g.1296.peg.938.
- L-ribulose-5-phosphate <=> D-Xylulose5-phosphate in the cytosol_0. L-ribulose-5-phosphate 4-epimerase (EC 5.1.3.4), encoded by kb|g.1296.peg.144.
- ATP + D-Lyxulose <=> ADP + D-Xylulose5-phosphate in the cytosol_0. ATP:D-xylulose 5-phosphotransferase (EC 2.7.1.17), encoded by kb|g.1296.peg.1479.
- ATP + D-Ribulose <=> ADP + D-Ribulose5-phosphate in the cytosol_0. ATP:D-ribulose 5-phosphotransferase (EC 2.7.1.16, 2.7.1.47), encoded by kb|g.1296.peg.938.
- Xylose <=> D-Lyxulose in the cytosol_0. D-Xylose ketol-isomerase (EC 5.3.1.5), encoded by kb|g.1296.peg.1090.
- UTP + Glucose-1-phosphate <=> PPi + UDP-glucose in the cytosol_0. UTP:alpha-D-glucose-1-phosphate uridylyltransferase (EC 2.7.7.9), encoded by kb|g.1296.peg.330.

Genes: kb|g.1296.peg.1479, kb|g.1296.peg.938, kb|g.1296.peg.266, kb|g.1296.peg.144, kb|g.1296.peg.1090, kb|g.1296.peg.330